A KEGG organism pathway
Organism: Limnohabitans sp. TEGF004 (Prokaryotes > Bacteria > Betaproteobacteria > Limnohabitans)
The steps and any description are KEGG's general ones. This genome's genes are matched to them by orthology.
Only part of this genome's gene assignments is listed here.

[Reaction sequence 1 (genes listed for only part of it)]
Step 1: alpha-D-Glucose => alpha-D-Glucose 6-phosphate. ATP + alpha-D-Glucose <=> ADP + alpha-D-Glucose 6-phosphate (R01786, EC 2.7.1.2). Catalysed by glucokinase: LTEGF4_11650.
Step 2: alpha-D-Glucose 6-phosphate <=> D-Fructose 6-phosphate (R13199, EC 5.3.1.9). Catalysed by glucose-6-phosphate isomerase: pgi1 (LTEGF4_11660).
Step 3: D-Fructose 6-phosphate => D-Fructose 1,6-bisphosphate. Reaction R00756 or R05805.
Step 4: D-Fructose 1,6-bisphosphate <=> Glycerone phosphate + D-Glyceraldehyde 3-phosphate (R01068, EC 4.1.2.13). Catalysed by fructose-bisphosphate aldolase, class II: cbbA (LTEGF4_24400).
Step 5: Glycerone phosphate <=> D-Glyceraldehyde 3-phosphate. D-Glyceraldehyde 3-phosphate <=> Glycerone phosphate (R01015, EC 5.3.1.1). Catalysed by triosephosphate isomerase (TIM): tpiA (LTEGF4_07190).
Step 6: D-Glyceraldehyde 3-phosphate <=> 3-Phospho-D-glyceroyl phosphate. D-Glyceraldehyde 3-phosphate + Orthophosphate + NAD+ <=> 3-Phospho-D-glyceroyl phosphate + NADH + H+ (R01061, EC 1.2.1.12). Catalysed by glyceraldehyde 3-phosphate dehydrogenase (phosphorylating): gapA_1 (LTEGF4_25330), gapA_2 (LTEGF4_25340).
Step 7: 3-Phospho-D-glyceroyl phosphate <=> 3-Phospho-D-glycerate. ATP + 3-Phospho-D-glycerate <=> ADP + 3-Phospho-D-glyceroyl phosphate (R01512, EC 2.7.2.3). Catalysed by phosphoglycerate kinase: pgk (LTEGF4_24440).
Step 8: 3-Phospho-D-glycerate <=> 2-Phospho-D-glycerate. 2-Phospho-D-glycerate <=> 3-Phospho-D-glycerate (R01518, EC 5.4.2.11). Catalysed by 2,3-bisphosphoglycerate-dependent phosphoglycerate mutase: gpmA (LTEGF4_21570).
Step 9: 2-Phospho-D-glycerate <=> Phosphoenolpyruvate. 2-Phospho-D-glycerate <=> Phosphoenolpyruvate + H2O (R00658, EC 4.2.1.11). Catalysed by enolase 1/2/3: eno (LTEGF4_10460).
Step 10: Phosphoenolpyruvate => Pyruvate. ATP + Pyruvate <=> ADP + Phosphoenolpyruvate (R00200, EC 2.7.1.40). Catalysed by pyruvate kinase: pykA (LTEGF4_24410).

[Reaction sequence 2]
Step 1: Acetyl-CoA + Oxaloacetate <=> Citrate. Citrate + CoA <=> Acetyl-CoA + H2O + Oxaloacetate (R00351, EC 2.3.3.1). Catalysed by citrate synthase: gltA (LTEGF4_18550).
Step 2: Citrate => cis-Aconitate. Citrate <=> cis-Aconitate + H2O (R01325, EC 4.2.1.3). Catalysed by aconitate hydratase 2 / 2-methylisocitrate dehydratase: acnB (LTEGF4_18450).
Step 3: cis-Aconitate => Isocitrate. Isocitrate <=> cis-Aconitate + H2O (R01900, EC 4.2.1.3). Catalysed by aconitate hydratase 2 / 2-methylisocitrate dehydratase: acnB.
Step 4: Isocitrate => Glyoxylate. Isocitrate <=> Succinate + Glyoxylate (R00479, EC 4.1.3.1). Catalysed by isocitrate/methylisocitrate lyase: aceA (LTEGF4_08870).
Step 5: Acetyl-CoA + Glyoxylate <=> (S)-Malate. (S)-Malate + CoA <=> Acetyl-CoA + H2O + Glyoxylate (R00472, EC 2.3.3.9). Catalysed by malate synthase: glcB (LTEGF4_23880).
Step 6: (S)-Malate <=> Oxaloacetate. (S)-Malate + NAD+ <=> Oxaloacetate + NADH + H+ (R00342, EC 1.1.1.37). Catalysed by malate dehydrogenase: mdh (LTEGF4_18480).

[Reaction sequence 3]
Step 1: Oxaloacetate + Acetyl-CoA <=> Citrate. Reaction R00351 (gltA), as in step 1 of reaction sequence 2.
Step 2: Citrate => Isocitrate. Reaction R01325 (acnB), as in step 2 of reaction sequence 2. Then: Reaction R01900 (acnB), as in step 3 of reaction sequence 2. Alternatively: Citrate <=> Isocitrate (R01324, EC 4.2.1.3). Catalysed by aconitate hydratase 2 / 2-methylisocitrate dehydratase: acnB.
Step 3: Isocitrate => 2-Oxoglutarate. Isocitrate + NADP+ <=> Oxalosuccinate + NADPH + H+ (R01899, EC 1.1.1.42). Catalysed by isocitrate dehydrogenase: icd2 (LTEGF4_14710). Then: Oxalosuccinate <=> 2-Oxoglutarate + CO2 (R00268, EC 1.1.1.42). Catalysed by isocitrate dehydrogenase: icd2. Alternatively: Isocitrate + NADP+ <=> 2-Oxoglutarate + CO2 + NADPH + H+ (R00267, EC 1.1.1.42). Catalysed by isocitrate dehydrogenase: icd2.

[Reaction sequence 4 (genes listed for only part of it)]
Step 1: D-Fructose 6-phosphate + D-Glyceraldehyde 3-phosphate <=> D-Erythrose 4-phosphate + D-Xylulose 5-phosphate. Reaction R01067.
Step 2: D-Erythrose 4-phosphate + D-Fructose 6-phosphate <=> Sedoheptulose 7-phosphate + D-Glyceraldehyde 3-phosphate. Sedoheptulose 7-phosphate + D-Glyceraldehyde 3-phosphate <=> D-Erythrose 4-phosphate + D-Fructose 6-phosphate (R08575, EC 2.2.1.2). Catalysed by transaldolase: tal (LTEGF4_02900).
Step 3: Sedoheptulose 7-phosphate + D-Glyceraldehyde 3-phosphate <=> D-Ribose 5-phosphate + D-Xylulose 5-phosphate. Reaction R01641.
Step 4: D-Xylulose 5-phosphate <=> D-Ribulose 5-phosphate. D-Ribulose 5-phosphate <=> D-Xylulose 5-phosphate (R01529, EC 5.1.3.1). Catalysed by ribulose-phosphate 3-epimerase: rpe (LTEGF4_23670).
Step 5: D-Ribulose 5-phosphate <=> D-Ribose 5-phosphate. D-Ribose 5-phosphate <=> D-Ribulose 5-phosphate (R01056, EC 5.3.1.6). Catalysed by ribose 5-phosphate isomerase A: rpiA (LTEGF4_10760).

[Reaction sequence 5]
Step 1: L-Serine => O-Acetyl-L-serine. L-Serine + Acetyl-CoA <=> O-Acetyl-L-serine + CoA (R00586, EC 2.3.1.30). Catalysed by serine O-acetyltransferase: cysE (LTEGF4_07010).
Step 2: O-Acetyl-L-serine + Hydrogen sulfide => L-Cysteine. O-Acetyl-L-serine + Hydrogen sulfide <=> L-Cysteine + Acetate (R00897, EC 2.5.1.47). Catalysed by cysteine synthase: cysK (LTEGF4_03530).

[Reaction sequence 6 (genes listed for only part of it)]
Step 1: beta-D-Glucose 6-phosphate => D-Glucono-1,5-lactone 6-phosphate. beta-D-Glucose 6-phosphate + NADP+ <=> D-Glucono-1,5-lactone 6-phosphate + NADPH + H+ (R02736, EC 1.1.1.363, 1.1.1.49). Catalysed by glucose-6-phosphate 1-dehydrogenase: zwf (LTEGF4_11700).
Step 2: D-Glucono-1,5-lactone 6-phosphate => 6-Phospho-D-gluconate. Reaction R02035.
Step 3: 6-Phospho-D-gluconate => 2-Dehydro-3-deoxy-6-phospho-D-gluconate. 6-Phospho-D-gluconate <=> 2-Dehydro-3-deoxy-6-phospho-D-gluconate + H2O (R02036, EC 4.2.1.12). Catalysed by phosphogluconate dehydratase: edd (LTEGF4_11680).
Step 4: 2-Dehydro-3-deoxy-6-phospho-D-gluconate <=> D-Glyceraldehyde 3-phosphate + Pyruvate. Reaction R05605.

[Reaction sequence 7 (genes listed for only part of it)]
Step 1: CO2 + D-Ribulose 1,5-bisphosphate => 3-Phospho-D-glycerate. Reaction R00024.
Step 2: 3-Phospho-D-glycerate <=> 3-Phospho-D-glyceroyl phosphate. Reaction R01512 (pgk), as in step 7 of reaction sequence 1.
Step 3: 3-Phospho-D-glyceroyl phosphate <=> D-Glyceraldehyde 3-phosphate. Reaction R01061 (gapA_1, gapA_2), as in step 6 of reaction sequence 1.
Step 4: D-Glyceraldehyde 3-phosphate <=> Glycerone phosphate. Reaction R01015 (tpiA), as in step 5 of reaction sequence 1.
Step 5: D-Glyceraldehyde 3-phosphate + Glycerone phosphate <=> D-Fructose 1,6-bisphosphate. Reaction R01068 (cbbA), as in step 4 of reaction sequence 1.
Step 6: D-Fructose 1,6-bisphosphate => D-Fructose 6-phosphate. D-Fructose 1,6-bisphosphate + H2O <=> D-Fructose 6-phosphate + Orthophosphate (R00762, EC 3.1.3.11). Catalysed by fructose-1,6-bisphosphatase I: fbp (LTEGF4_06160).
Step 7: D-Fructose 6-phosphate + D-Glyceraldehyde 3-phosphate <=> D-Erythrose 4-phosphate + D-Xylulose 5-phosphate. Reaction R01067.
Step 8: D-Erythrose 4-phosphate + Glycerone phosphate => Sedoheptulose 1,7-bisphosphate. Sedoheptulose 1,7-bisphosphate <=> Glycerone phosphate + D-Erythrose 4-phosphate (R01829, EC 4.1.2.13). Catalysed by fructose-bisphosphate aldolase, class II: cbbA.
Step 9: From the product of step 7: D-Erythrose 4-phosphate + D-Fructose 6-phosphate <=> Sedoheptulose 7-phosphate + D-Glyceraldehyde 3-phosphate. Reaction R08575 (tal), as in step 2 of reaction sequence 4.
Step 10: From the product of step 8: Sedoheptulose 1,7-bisphosphate => Sedoheptulose 7-phosphate. Reaction R01845.
Step 11: Sedoheptulose 7-phosphate + D-Glyceraldehyde 3-phosphate <=> D-Ribose 5-phosphate + D-Xylulose 5-phosphate. Reaction R01641.
Step 12: D-Ribose 5-phosphate <=> D-Ribulose 5-phosphate. Reaction R01056 (rpiA), as in step 5 of reaction sequence 4.
Step 13: From the product of step 11: D-Xylulose 5-phosphate <=> D-Ribulose 5-phosphate. Reaction R01529 (rpe), as in step 4 of reaction sequence 4.
Step 14: D-Ribulose 5-phosphate => D-Ribulose 1,5-bisphosphate. Reaction R01523.

[Reaction sequence 8 (genes listed for only part of it)]
Step 1: Acetyl-CoA + Oxaloacetate <=> Citrate. Reaction R00351 (gltA), as in step 1 of reaction sequence 2.
Step 2: Citrate => Isocitrate. Reaction R01325 (acnB), as in step 2 of reaction sequence 2. Then: Reaction R01900 (acnB), as in step 3 of reaction sequence 2. Alternatively: Reaction R01324 (acnB), as in step 2 of reaction sequence 3.
Step 3: Isocitrate => 2-Oxoglutarate. Reaction R01899 (icd2), as in step 3 of reaction sequence 3. Then: Reaction R00268 (icd2), as in step 3 of reaction sequence 3. Alternatively: Reaction R00267 (icd2), as in step 3 of reaction sequence 3.
Step 4: 2-Oxoglutarate + Enzyme N6-(lipoyl)lysine => [Dihydrolipoyllysine-residue succinyltransferase] S-succinyldihydrolipoyllysine. 2-Oxoglutarate + Thiamin diphosphate <=> 3-Carboxy-1-hydroxypropyl-ThPP + CO2 (R00621, EC 1.2.4.2). Catalysed by 2-oxoglutarate dehydrogenase E1 component: sucA (LTEGF4_11170). Then: 3-Carboxy-1-hydroxypropyl-ThPP + Enzyme N6-(lipoyl)lysine <=> [Dihydrolipoyllysine-residue succinyltransferase] S-succinyldihydrolipoyllysine + Thiamin diphosphate (R03316, EC 1.2.4.2). Catalysed by 2-oxoglutarate dehydrogenase E1 component: sucA. Alternatively: 2-Oxoglutarate + Enzyme N6-(lipoyl)lysine <=> [Dihydrolipoyllysine-residue succinyltransferase] S-succinyldihydrolipoyllysine + CO2 (R01700, EC 1.2.4.2). Catalysed by 2-oxoglutarate dehydrogenase E1 component: sucA.
Step 5: [Dihydrolipoyllysine-residue succinyltransferase] S-succinyldihydrolipoyllysine => Succinyl-CoA + Enzyme N6-(dihydrolipoyl)lysine. Succinyl-CoA + Enzyme N6-(dihydrolipoyl)lysine <=> CoA + [Dihydrolipoyllysine-residue succinyltransferase] S-succinyldihydrolipoyllysine (R02570, EC 2.3.1.61). Catalysed by 2-oxoglutarate dehydrogenase E2 component (dihydrolipoamide succinyltransferase): sucB (LTEGF4_11180).
Step 6: Enzyme N6-(dihydrolipoyl)lysine => Enzyme N6-(lipoyl)lysine. Enzyme N6-(dihydrolipoyl)lysine + NAD+ <=> Enzyme N6-(lipoyl)lysine + NADH + H+ (R07618, EC 1.8.1.4). Catalysed by dihydrolipoyl dehydrogenase: lpdA (LTEGF4_10840), odhL (LTEGF4_11190).
Step 7: Succinyl-CoA <=> Succinate. ATP + Succinate + CoA <=> ADP + Orthophosphate + Succinyl-CoA (R00405, EC 6.2.1.5). Catalysed by succinyl-CoA synthetase alpha subunit: sucD (LTEGF4_24950); succinyl-CoA synthetase beta subunit: sucC (LTEGF4_24960).
Step 8: Succinate <=> Fumarate. Quinone + Succinate <=> Hydroquinone + Fumarate (R02164, EC 1.3.5.1). Catalysed by succinate dehydrogenase flavoprotein subunit: sdhA (LTEGF4_18520); succinate dehydrogenase iron-sulfur subunit: sdhB-1 (LTEGF4_18530); succinate dehydrogenase cytochrome b subunit: sdhC (LTEGF4_18500); succinate dehydrogenase membrane anchor subunit: sdhD (LTEGF4_18510).
Step 9: Fumarate <=> (S)-Malate. Reaction R01082.
Step 10: (S)-Malate <=> Oxaloacetate. Reaction R00342 (mdh), as in step 6 of reaction sequence 2.

[Reaction sequence 9 (genes listed for only part of it)]
Step 1: 3-Phospho-D-glycerate => 3-Phosphonooxypyruvate. 3-Phospho-D-glycerate + NAD+ <=> 3-Phosphonooxypyruvate + NADH + H+ (R01513, EC 1.1.1.95). Catalysed by D-3-phosphoglycerate dehydrogenase / 2-oxoglutarate reductase: LTEGF4_13080.
Step 2: 3-Phosphonooxypyruvate => O-Phospho-L-serine. O-Phospho-L-serine + 2-Oxoglutarate <=> 3-Phosphonooxypyruvate + L-Glutamate (R04173, EC 2.6.1.52). Catalysed by phosphoserine aminotransferase: serC (LTEGF4_17480).
Step 3: O-Phospho-L-serine => L-Serine. Reaction R00582.

[Further reactions]
Acetyl-CoA => Malonyl-CoA. ATP + Acetyl-CoA + HCO3- <=> ADP + Orthophosphate + Malonyl-CoA (R00742, EC 6.4.1.2). Catalysed by acetyl-CoA carboxylase, biotin carboxylase subunit: accC (LTEGF4_03950); acetyl-CoA carboxylase carboxyl transferase subunit beta: accD (LTEGF4_05020); acetyl-CoA carboxylase biotin carboxyl carrier protein: accB (LTEGF4_03940).
Phosphoenolpyruvate => Oxaloacetate. Orthophosphate + Oxaloacetate <=> H2O + Phosphoenolpyruvate + CO2 (R00345, EC 4.1.1.31). Catalysed by phosphoenolpyruvate carboxylase: ppc (LTEGF4_11640).
Glycine => L-Serine. 5,10-Methylenetetrahydrofolate + Glycine + H2O <=> Tetrahydrofolate + L-Serine (R00945, EC 2.1.2.1). Catalysed by glycine hydroxymethyltransferase: glyA (LTEGF4_15590).
Glycine => Ammonia. Glycine + Tetrahydrofolate + NAD+ <=> 5,10-Methylenetetrahydrofolate + Ammonia + CO2 + NADH + H+ (R01221, EC 1.4.1.27). Catalysed by dihydrolipoyl dehydrogenase: lpdA, odhL; glycine cleavage system H protein: gcvH (LTEGF4_07920).
beta-D-Glucose 6-phosphate => D-Glucono-1,5-lactone 6-phosphate. beta-D-Glucose 6-phosphate + NAD+ <=> D-Glucono-1,5-lactone 6-phosphate + NADH + H+ (R10907, EC 1.1.1.363). Catalysed by glucose-6-phosphate 1-dehydrogenase: zwf.
Acetate <=> Acetyl phosphate. ATP + Acetate <=> ADP + Acetyl phosphate (R00315, EC 2.7.2.1). Catalysed by acetate kinase: ackA (LTEGF4_04850).
Acetate => Acetyl-CoA. ATP + Acetate + CoA <=> AMP + Diphosphate + Acetyl-CoA (R00235, EC 6.2.1.1). Catalysed by acetyl-CoA synthetase: LTEGF4_06210.
10-Formyltetrahydrofolate => 5,10-Methenyltetrahydrofolate. 5,10-Methenyltetrahydrofolate + H2O <=> 10-Formyltetrahydrofolate + H+ (R01655, EC 3.5.4.9). Catalysed by methylenetetrahydrofolate dehydrogenase (NADP+) / methenyltetrahydrofolate cyclohydrolase: folD (LTEGF4_10790).
5,10-Methenyltetrahydrofolate => 5,10-Methylenetetrahydrofolate. 5,10-Methylenetetrahydrofolate + NADP+ <=> 5,10-Methenyltetrahydrofolate + NADPH (R01220, EC 1.5.1.5). Catalysed by methylenetetrahydrofolate dehydrogenase (NADP+) / methenyltetrahydrofolate cyclohydrolase: folD.
5,10-Methylenetetrahydrofolate => 5-Methyltetrahydrofolate. 5-Methyltetrahydrofolate + NAD+ <=> 5,10-Methylenetetrahydrofolate + NADH + H+ (R07168, EC 1.5.1.54). Catalysed by methylenetetrahydrofolate reductase (NADH): metF (LTEGF4_22920).
Propanoyl-CoA => Propenoyl-CoA. Electron-transferring flavoprotein + Propanoyl-CoA <=> Reduced electron-transferring flavoprotein + Propenoyl-CoA (R04432, EC 1.3.8.1). Catalysed by butyryl-CoA dehydrogenase: acads (LTEGF4_23140).
3-Oxopropanoate => Acetyl-CoA. 3-Oxopropanoate + CoA + NAD+ <=> Acetyl-CoA + CO2 + NADH + H+ (R00705, EC 1.2.1.18, 1.2.1.27). Catalysed by malonate-semialdehyde dehydrogenase (acetylating) / methylmalonate-semialdehyde dehydrogenase: LTEGF4_01160.
3-Oxopropanoate => Acetyl-CoA. 3-Oxopropanoate + CoA + NADP+ <=> Acetyl-CoA + CO2 + NADPH + H+ (R00706, EC 1.2.1.18). Catalysed by malonate-semialdehyde dehydrogenase (acetylating) / methylmalonate-semialdehyde dehydrogenase: LTEGF4_01160.
Dihydrolipoylprotein => Lipoylprotein. Dihydrolipoylprotein + NAD+ <=> Lipoylprotein + NADH + H+ (R03815, EC 1.8.1.4). Catalysed by dihydrolipoyl dehydrogenase: lpdA, odhL.
D-Ribose 5-phosphate <=> 5-Phospho-alpha-D-ribose 1-diphosphate. ATP + D-Ribose 5-phosphate <=> AMP + 5-Phospho-alpha-D-ribose 1-diphosphate (R01049, EC 2.7.6.1). Catalysed by ribose-phosphate pyrophosphokinase: prsA (LTEGF4_18890).
2-Oxoglutarate <=> L-Glutamate. L-Glutamate + NADP+ + H2O <=> 2-Oxoglutarate + Ammonia + NADPH + H+ (R00248, EC 1.4.1.3). Catalysed by glutamate dehydrogenase (NAD(P)+): gdhA (LTEGF4_05750).
(Z)-But-2-ene-1,2,3-tricarboxylate <=> (2S,3R)-3-Hydroxybutane-1,2,3-tricarboxylate. (2S,3R)-3-Hydroxybutane-1,2,3-tricarboxylate <=> (Z)-But-2-ene-1,2,3-tricarboxylate + H2O (R04425, EC 4.2.1.99). Catalysed by aconitate hydratase 2 / 2-methylisocitrate dehydratase: acnB.
Pyruvate => Acetyl-CoA. Pyruvate + CoA + NAD+ <=> Acetyl-CoA + CO2 + NADH + H+ (R00209, EC 1.2.1.104). Catalysed by pyruvate dehydrogenase E1 component: aceE_1 (LTEGF4_10820), aceE_2 (LTEGF4_16370); dihydrolipoyl dehydrogenase: lpdA, odhL.
Butanoyl-CoA => Crotonoyl-CoA. Butanoyl-CoA + FAD <=> FADH2 + Crotonoyl-CoA (R01175, EC 1.3.8.1). Catalysed by butyryl-CoA dehydrogenase: acads.
2-Oxoglutarate => Succinyl-CoA. 2-Oxoglutarate + CoA + NAD+ <=> Succinyl-CoA + CO2 + NADH + H+ (R08549, EC 1.2.1.105). Catalysed by 2-oxoglutarate dehydrogenase E1 component: sucA; dihydrolipoyl dehydrogenase: lpdA, odhL; 2-oxoglutarate dehydrogenase E2 component (dihydrolipoamide succinyltransferase): sucB.
alpha-D-Glucose 6-phosphate <=> beta-D-Fructose 6-phosphate (R02740, EC 5.3.1.9). Catalysed by glucose-6-phosphate isomerase: pgi1.
L-Serine => Ammonia + Pyruvate. L-Serine <=> Pyruvate + Ammonia (R00220, EC 4.3.1.19). Catalysed by threonine dehydratase: ilvA (LTEGF4_03310).
Formate => CO2. Formate + NAD+ <=> H+ + CO2 + NADH (R00519, EC 1.17.1.9). Catalysed by formate dehydrogenase iron-sulfur subunit: fdhB (LTEGF4_21370); formate dehydrogenase subunit gamma: fdhC (LTEGF4_21350).

Name of this pathway: Carbon metabolism - Limnohabitans sp. TEGF004
KEGG pathway limt01200
Class: Pathway map

[Modules complete in this genome]
Cysteine biosynthesis, serine => cysteine (M00021)
Citrate cycle, first carbon oxidation, oxaloacetate => 2-oxoglutarate (M00010)
Citrate cycle, second carbon oxidation, 2-oxoglutarate => oxaloacetate (M00011)
Glyoxylate cycle (M00012)
Glycolysis, core module involving three-carbon compounds (M00002)
PRPP biosynthesis, ribose-5P => PRPP (M00005)
Glycolysis (Embden-Meyerhof pathway), glucose => pyruvate (M00001)
Pentose phosphate pathway, non-oxidative phase, fructose-6P => ribose-5P (M00007)
Entner-Doudoroff pathway, glucose-6P => glyceraldehyde-3P + pyruvate (M00008)
Phosphate acetyltransferase-acetate kinase pathway, acetyl-CoA => acetate (M00579)
CAM (Crassulacean acid metabolism), dark (M00168)
